AGORA2 Pseudomonas fluorescens SS101: Pyrimidine synthesis
Organism: Pseudomonas fluorescens SS101
9 reactions and 20 genes.
Reactions are grouped by the subsystem they have in other AGORA2 strains.

reaction | equation | compartment | EC | gene rule | PMID
CBPS: Carbamoyl-Phosphate Synthase (Glutamine-Hydrolysing) | 2 ATP + L-glutamine + H2O + Bicarbonate → 2 ADP + Carbamoyl phosphate + L-glutamate + 2 H+ + phosphate | cytoplasm | 6.3.5.5 | 1038924.3.4459_1.peg or 1038924.3.4460_4.peg | -
ASPCT: aspartate carbamoyltransferase | L-aspartate + Carbamoyl phosphate → N-Carbamoyl-L-aspartate + H+ + phosphate | cytoplasm | 2.1.3.2 | 1038924.3.4926_5.peg | -
DHORTS: Dihydroorotase | (S)-dihydroorotate + H2O ⇌ N-Carbamoyl-L-aspartate + H+ | cytoplasm | 3.5.2.3 | 1038924.3.1140_6.peg or 1038924.3.4927_6.peg or 1038924.3.5269_6.peg | -
CTPS2: CTP Synthase (Glutamine) | ATP + L-glutamine + H2O + UTP → ADP + CTP + L-glutamate + 2 H+ + phosphate | cytoplasm | 6.3.4.2 | 1038924.3.1270_19.peg or 1038924.3.4019_19.peg | -
DHORD2: dihydoorotic acid dehydrogenase (quinone8) | (S)-dihydroorotate + Ubiquinone-8 → Orotate + Ubiquinol-8 | cytoplasm | 1.3.5.2 | 1038924.3.3804_7.peg | -
OROTPT: Orotidine-5-phosphate pyrophosphate phosphoribosyltransferase | Orotate + 5-Phospho-alpha-D-ribose 1-diphosphate → Orotidine 5-phosphate + Diphosphate | cytoplasm | 2.4.2.10 | 1038924.3.5139_13.peg | -
OMPDC: Orotidine-5-Phosphate Decarboxylase | H+ + Orotidine 5-phosphate → CO2 + UMP | cytoplasm | 4.1.1.23 | 1038924.3.1795_14.peg | -
DHORD5: dihydroorotic acid (menaquinone-8) | (S)-dihydroorotate + Menaquinone 8 → Menaquinol 8 + Orotate | cytoplasm | 1.3.5.2 | 1038924.3.3804_7.peg | -
YUMPS: yUMP synthetase | alpha-D-Ribose 5-phosphate + uracil ⇌ H2O + Pseudouridine 5-phosphate | cytoplasm | 4.2.1.70 | (PFLSS101_RS04275 and (PFLSS101_RS20420 or PFLSS101_RS09480)) or (PFLSS101_RS19415 and PFLSS101_RS08650 and PFLSS101_RS22440 and PFLSS101_RS06050 and PFLSS101_RS19815 and PFLSS101_RS03660) | -